phaeogem Thalassiosira pseudonana: gluconeogenesis I
Organism: Thalassiosira pseudonana
13 reactions and 70 genes.

1. (S)-Malate:NADP+ oxidoreductase(oxaloacetate-decarboxylating)
   (S)-malate + NAD+ → NADH + pyruvate + CO2  (cytosol)
   Genes: (THAPSDRAFT_34030) or (THAPSDRAFT_4938) or (THAPSDRAFT_24123) or (THAPS_6996)

2. phosphoenol pyruvate synthase
   H2O + pyruvate + ATP ⇌ 2 H+ + phosphate + phosphoenolpyruvate + AMP  (cytosol)
   Genes: THAPSDRAFT_23810

3. enolase
   2-phospho-D-glycerate ⇌ phosphoenolpyruvate + H2O  (cytosol)
   Genes: (THAPSDRAFT_40391) or (THAPSDRAFT_40771)

4. phosphoenolpyruvate carboxykinase
   oxaloacetate + ATP ⇌ CO2 + phosphoenolpyruvate + ADP  (cytosol)
   Genes: THAPSDRAFT_5186

5. phosphoglycerate mutase
   2-phospho-D-glycerate ⇌ 3-phospho-D-glycerate  (cytosol)
   Genes: (THAPSDRAFT_30986) or (THAPSDRAFT_11225) or (THAPSDRAFT_17735) or (THAPSDRAFT_260919 and THAPSDRAFT_263035) or (THAPSDRAFT_28350) or (THAPSDRAFT_27850) or (THAPSDRAFT_2376) or (THAPSDRAFT_1302) or (THAPSDRAFT_264296) or (THAPSDRAFT_263425) or (THAPSDRAFT_2595) or (THAPSDRAFT_263397)

6. phosphoglycerate kinase
   3-phospho-D-glycerate + ATP ⇌ 3-phospho-D-glyceroyl phosphate + ADP  (cytosol)
   Genes: (THAPSDRAFT_42577 and THAPS_270304) or (THAPSDRAFT_36964) or (THAPSDRAFT_33718) or (THAPSDRAFT_39901) or (THAPSDRAFT_bd1689 and THAPSDRAFT_35810 and THAPSDRAFT_264341) or (THAPSDRAFT_25116 and THAPSDRAFT_269057) or (THAPSDRAFT_263820) or (THAPSDRAFT_25116) or (THAPSDRAFT_25116 and THAPSDRAFT_42577 and THAPSDRAFT_269057 and THAPS_270304) or (THAPSDRAFT_262229) or (THAPSDRAFT_262229 and THAPSDRAFT_35810 and THAPSDRAFT_bd1689 and THAPSDRAFT_264341)

7. glyceraldehyde-3-phosphate dehydrogenase precursor
   D-glyceraldehyde 3-phosphate + phosphate + NAD+ ⇌ H+ + 3-phospho-D-glyceroyl phosphate + NADH  (cytosol)
   Genes: (THAPSDRAFT_31383) or (THAPSDRAFT_34018) or (THAPSDRAFT_28241) or (THAPSDRAFT_28334) or (THAPSDRAFT_28239) or (THAPSDRAFT_35816) or (THAPS_30380)

8. fructose-bisphosphate aldolase
   β-D-fructofuranose 1,6-bisphosphate ⇌ D-glyceraldehyde 3-phosphate + glycerone phosphate  (cytosol)
   Genes: (THAPSDRAFT_11761) or (THAPSDRAFT_10142) or (THAPSDRAFT_22768) or (THAPSDRAFT_9617) or (THAPSDRAFT_270396 and THAPSDRAFT_21748) or (THAPSDRAFT_2049 and THAPSDRAFT_11176)

9. triosephosphate isomerase/glyceraldehyde-3-phosphate dehydrogenase precursor
   D-glyceraldehyde 3-phosphate ⇌ glycerone phosphate  (cytosol)
   Genes: (THAPSDRAFT_36462) or (THAPS_30380) or (THAPSDRAFT_28239) or (THAPS_7229 and THAPSDRAFT_40958) or (THAPSDRAFT_28241) or (THAPSDRAFT_25116 and THAPSDRAFT_42577 and THAPSDRAFT_269057 and THAPS_270304) or (THAPSDRAFT_39901) or (THAPSDRAFT_34592)

10. D-fructose 1,6-diphosphatase
   β-D-fructofuranose 1,6-bisphosphate + H2O → β-D-fructofuranose 6-phosphate + phosphate  (cytosol)
   Genes: (THAPSDRAFT_270391) or (THAPS_6942) or (THAPSDRAFT_5601) or (THAPS_25437) or (THAPSDRAFT_256250) or (THAPS_25437 and THAPSDRAFT_5601)

11. glucose-6-phosphate isomerase
   α-D-glucose 6-phosphate ⇌ β-D-fructofuranose 6-phosphate  (cytosol)
   Genes: (THAPSDRAFT_38266) or (THAPSDRAFT_270302) or (THAPSDRAFT_270301) or (THAPSDRAFT_bd780) or (THAPSDRAFT_39973)

12. cytosolic malate dehydrogenase
   (S)-malate + NAD+ ⇌ oxaloacetate + NADH + H+  (cytosol)
   Genes: (THAPS_41425) or (THAPS_6835) or (THAPSDRAFT_20726) or (THAPSDRAFT_19541) or (THAPSDRAFT_25953)

13. (S)-Malate:NADP+ oxidoreductase(oxaloacetate-decarboxylating)
   (S)-malate + NADP+ → pyruvate + CO2 + NADPH  (cytosol)
   Genes: (THAPSDRAFT_34030) or (THAPSDRAFT_27003 and THAPSDRAFT_261422) or (THAPSDRAFT_33775) or (THAPS_6996)

Genes: THAPSDRAFT_34030, THAPSDRAFT_4938, THAPSDRAFT_24123, THAPS_6996, THAPSDRAFT_40391, THAPSDRAFT_40771, THAPSDRAFT_30986, THAPSDRAFT_11225, THAPSDRAFT_17735, THAPSDRAFT_260919, THAPSDRAFT_263035, THAPSDRAFT_28350, THAPSDRAFT_27850, THAPSDRAFT_2376, THAPSDRAFT_1302, THAPSDRAFT_264296, THAPSDRAFT_263425, THAPSDRAFT_2595, THAPSDRAFT_263397, THAPSDRAFT_11761, THAPSDRAFT_10142, THAPSDRAFT_22768, THAPSDRAFT_9617, THAPSDRAFT_270396, THAPSDRAFT_21748, THAPSDRAFT_2049, THAPSDRAFT_11176, THAPSDRAFT_270391, THAPS_6942, THAPSDRAFT_5601, THAPS_25437, THAPSDRAFT_256250, THAPSDRAFT_31383, THAPSDRAFT_34018, THAPSDRAFT_28241, THAPSDRAFT_28334, THAPSDRAFT_28239, THAPSDRAFT_35816, THAPS_30380, THAPS_41425, THAPS_6835, THAPSDRAFT_20726, THAPSDRAFT_19541, THAPSDRAFT_25953, THAPSDRAFT_27003, THAPSDRAFT_261422, THAPSDRAFT_33775, THAPSDRAFT_5186, THAPSDRAFT_23810, THAPSDRAFT_38266, THAPSDRAFT_270302, THAPSDRAFT_270301, THAPSDRAFT_bd780, THAPSDRAFT_39973, THAPSDRAFT_42577, THAPS_270304, THAPSDRAFT_36964, THAPSDRAFT_33718, THAPSDRAFT_39901, THAPSDRAFT_bd1689, THAPSDRAFT_35810, THAPSDRAFT_264341, THAPSDRAFT_25116, THAPSDRAFT_269057, THAPSDRAFT_263820, THAPSDRAFT_262229, THAPSDRAFT_36462, THAPS_7229, THAPSDRAFT_40958, THAPSDRAFT_34592